Lactobacillus kimchiensis strain DSM 24716 (Tjmoutinho/Lactobacillus): Vitamin B6 metabolism
Organism: Companilactobacillus kimchiensis
6 reactions and 5 genes.
The model file names no subsystems; reactions are grouped by the subsystem or pathway that their identifiers have in BiGG, VMH, KEGG or MetaCyc, so a group may be only a fragment of its pathway.

- H2O + NAD + D-Erythrose4-phosphate => NADH + 2 H+ + 4-Phosphoerythronate in the cytosol. D-erythrose 4-phosphate:NAD+ oxidoreductase (EC 1.2.1.72), encoded by 993692_._3_._peg_._124 or 993692_._3_._peg_._2537.
- ATP + Pyridoxal <=> ADP + Pyridoxal phosphate + H+ in the cytosol. ATP:pyridoxal 5'-phosphotransferase (EC 2.7.1.35), encoded by 993692_._3_._peg_._1168.
- H2O + 4-(Phosphonooxy)-threonine => Phosphate + 4-Hydroxy-L-threonine in the cytosol. O-Phospho-4-hydroxy-L-threonine phospho-lyase (adding water) (EC 4.2.3.1), encoded by 993692_._3_._peg_._1167.
- ATP + Pyridoxol <=> ADP + H+ + Pyridoxine phosphate in the cytosol. ATP:pyridoxine 5'-phosphotransferase (EC 2.7.1.-, 2.7.1.35), encoded by 993692_._3_._peg_._1168.
- ATP + PM <=> ADP + H+ + Pyridoxamine phosphate in the cytosol. ATP:pyridoxal 5'-phosphotransferase (EC 2.7.1.35), encoded by 993692_._3_._peg_._1168.
- 2-Oxoglutarate + 4-(Phosphonooxy)-threonine <=> L-Glutamate + 2-Oxo-3-hydroxy-4-phosphobutanoate in the cytosol. O-Phospho-4-hydroxy-L-threonine:2-oxoglutarate aminotransferase (EC 2.6.1.52), encoded by 993692_._3_._peg_._303.

Genes: 993692_._3_._peg_._124, 993692_._3_._peg_._2537, 993692_._3_._peg_._1168, 993692_._3_._peg_._1167, 993692_._3_._peg_._303